Atrazine degradation in Lactobacillus delbrueckii subsp. lactis
Subsystem of Lactobacillus delbrueckii subsp. lactis strain CNRZ700 (Tjmoutinho/Lactobacillus), a genome-scale metabolic model of Lactobacillus delbrueckii subsp. lactis. It holds 4 reactions and 3 genes.
The model file names no subsystems; reactions are grouped by the subsystem or pathway that their identifiers have in BiGG, VMH, KEGG or MetaCyc, so a group may be only a fragment of its pathway.

- H2O + H+ + Cyromazine <-> NH3 + N-Cyclopropylammeline in the cytosol. rxn04779 (EC 3.5.4.-), encoded by 29397_._10_._peg_._557.
- H2O + H+ + N-Cyclopropylammeline <-> NH3 + N-Cyclopropylammelide in the cytosol. rxn04780 (EC 3.5.4.-), encoded by 29397_._10_._peg_._557.
- H2O + H+ + N-Cyclopropylammelide <-> Cyanuric acid + Cyclopropylamine in the cytosol. rxn04781 (EC 3.5.4.-), encoded by 29397_._10_._peg_._557.
- H2O + Biuret <-> NH3 + Allophanate in the cytosol. biuret amidohydrolase (EC 3.5.1.84), encoded by 29397_._10_._peg_._1146 or 29397_._10_._peg_._46.